SvH1_transposed_filled_constrained (YahyaFarooqi/AntiGEM): Cell wall
Organism: Bacillus subtilis subsp. subtilis str. 168
9 reactions and 13 genes.
The model file names no subsystems; reactions are grouped by the subsystem or pathway that their identifiers have in BiGG, VMH, KEGG or MetaCyc, so a group may be only a fragment of its pathway.

- 2400 CDPglycerol + Diglucosyl 1 2 diacylglycerol + 2400 UDPglucose => 2400 CMP + 4800 H+ + Lipoteichoic acid n24 linked glucose substituted + 2400 UDP in the cytosol. Lipoteichoic acid synthesis  n24   linked  glucose substituted, no gene assigned.
- 2400 CDPglycerol + Diglucosyl 1 2 diacylglycerol + 2400 UDP-N-acetyl-D-glucosamine => 2400 CMP + 4800 H+ + Lipoteichoic acid n24 linked N acetyl D glucosamine + 2400 UDP in the cytosol. Lipoteichoic acid synthesis  n24   linked  N acetylglucosamine substituted, no gene assigned.
- 2400 CDPglycerol + Diglucosyl 1 2 diacylglycerol => 2400 CMP + 2400 H+ + Lipoteichoic acid n24 linked unsubstituted in the cytosol. Lipoteichoic acid synthesis  n24   linked  unsubstituted, no gene assigned.
- 2400 D-Alanine + 2400 ATP + 2400 CDPglycerol + Diglucosyl 1 2 diacylglycerol + 2400 H2O => 2400 AMP + 2400 CMP + 4800 H+ + Lipoteichoic acid n24 linked D alanine substituted + 2400 Diphosphate in the cytosol. Lipoteichoic acid synthesis  n24   unliked  D alanine substituted, encoded by dltA and dltB and dltC and dltD.
- Undecaprenyl-diphospho-N-acetylmuramoyl-(N-acetylglucosamine)-L-ala-D-glu-meso-2,6-diaminopimeloyl-D-ala-D-ala => H+ + Peptidoglycan subunit of Bacillus subtilis + Undecaprenyl diphosphate in the cytosol. Peptidoglycan subunit synthesis, no gene assigned.
- 45 CDPglycerol + UDP-N-acetyl-D-glucosamine + UDP-N-acetyl-D-mannosamine => 45 CMP + Glycerol teichoic acid n45 unlinked unsubstituted + 46 H+ + UDP + UMP in the cytosol. Glycerol teichoic acid  n45   unlinked  unsubstituted, encoded by tagA and tagB and tagF and tagG and tagH and tagO.
- 30 H2O + 30 UDP N acetyl D galactosamine + 30 UDPglucose => 60 H+ + Minor teichoic acid acetylgalactosamine glucose phosphate n30 + 30 UDP + 30 UMP in the cytosol. Minor teichoic acid synthesis  n30, encoded by ggaA and ggaB.
- 45 D-Alanine + 45 ATP + 45 CDPglycerol + 45 H2O + UDP-N-acetyl-D-glucosamine + UDP-N-acetyl-D-mannosamine => 45 AMP + 45 CMP + Glycerol teichoic acid n45 unlinked D ala substituted + 91 H+ + 45 Diphosphate + UDP + UMP in the cytosol. Glycerol teichoic acid  n45   unlinked  D ala substituted, encoded by dltA and dltB and dltC and dltD and tagA and tagB and tagF and tagG and tagH and tagO.
- 45 CDPglycerol + H2O + UDP-N-acetyl-D-glucosamine + UDP-N-acetyl-D-mannosamine + 45 UDPglucose => 45 CMP + Glycerol teichoic acid n45 unlinked glucose substituted + 91 H+ + 46 UDP + UMP in the cytosol. Glycerol teichoic acid  n45   unlinked  glucose substituted, encoded by tagA and tagB and tagE and tagF and tagG and tagH and tagO.

Genes: dltA, dltB, dltC, dltD, tagA, tagB, tagF, tagG, tagH, tagO, ggaA, ggaB, tagE